AGORA2 Escherichia coli DEC5C: Methane metabolism
Organism: Escherichia coli DEC5C
5 reactions and 6 genes.

1. 6-phospho-3-hexuloisomerase (6P3HXI), EC 5.3.1.27
   D-arabino-6-Phospho-hex-3-ulose ⇌ D-Fructose 6-phosphate  (cytosol)
   Genes: BC01_RS22205 or WP_001149589.1
   MetaNetX MNXR85335

2. alpha,beta-Dihydroxyethyl-TPP:formaldehyde glycolaldehydetransferase (FALDGAT)
   alpha,beta-Dihydroxyethyl-ThDP + formaldehyde ⇌ glycerone + proton + Thiamine diphosphate  (cytosol)
   Genes: WP_000006821.1

3. D-Xylulose-5-phosphate:formaldehyde glycolaldehydetransferase (X5PGAT)
   formaldehyde + D-xylulose 5-phosphate(2-) ⇌ glycerone + Glyceraldehyde 3-phosphate  (cytosol)
   Genes: WP_000006821.1

4. formaldehyde dehydrogenase (FALDH2), EC 1.1.1, 1.1.1.284
   hydroxymethylglutathione + Nicotinamide adenine dinucleotide ⇌ S-formylglutathionate(1-) + proton + Nicotinamide adenine dinucleotide - reduced  (cytosol)
   Genes: BC01_RS02755 or WP_000842102.1
   MetaNetX MNXR2062

5. S-(hydroxymethyl)glutathione:NADP+ oxidoreductase (SHMGTyOX), EC 1.1.1.284
   S-(hydroxymethyl)glutathione(1-) + Nicotinamide adenine dinucleotide phosphate ⇌ S-formylglutathionate(1-) + proton + Nicotinamide adenine dinucleotide phosphate - reduced  (cytosol)
   Genes: WP_000646142.1 or (WP_000842102.1 or BC01_RS02755)
   MetaNetX MNXR8605